Cardiolipin Biosynthesis CL(8:0/18:0/23:0/a-25:0) (SMP0239497)

Organism: Homo sapiens
Category: Metabolite Pathway / Metabolic

Summary
Cardiolipin (CL) is an important component of the inner mitochondrial membrane where it constitutes about 20% of the total lipid composition. It is essential for the optimal function of numerous enzymes that are involved in mitochondrial energy metabolism (Wikipedia). Cardiolipin biosynthesis occurs mainly in the mitochondria, but there also exists an alternative synthesis route for CDP-diacylglycerol that takes place in the endoplasmic reticulum. This second route may supplement this pathway. All membrane-localized enzymes are coloured dark green in the image. First, dihydroxyacetone phosphate (or glycerone phosphate) from glycolysis is used by the cytosolic enzyme glycerol-3-phosphate dehydrogenase [NAD(+)] to synthesize sn-glycerol 3-phosphate. Second, the mitochondrial outer membrane enzyme glycerol-3-phosphate acyltransferase esterifies an acyl-group to the sn-1 position of sn-glycerol 3-phosphate to form 1-acyl-sn-glycerol 3-phosphate (lysophosphatidic acid or LPA). Third, the enzyme 1-acyl-sn-glycerol-3-phosphate acyltransferase converts LPA into phosphatidic acid (PA or 1,2-diacyl-sn-glycerol 3-phosphate) by esterifying an acyl-group to the sn-2 position of the glycerol backbone. PA is then transferred to the inner mitochondrial membrane to continue cardiolipin synthesis. Fourth, magnesium-dependent phosphatidate cytidylyltransferase catalyzes the conversion of PA into CDP-diacylglycerol. Fifth, CDP-diacylglycerol--glycerol-3-phosphate 3-phosphatidyltransferase synthesizes phosphatidylglycerophosphate (PGP). Sixth, phosphatidylglycerophosphatase and protein-tyrosine phosphatase dephosphorylates PGP to form phosphatidylglycerol (PG). Last, cardiolipin synthase catalyzes the synthesis of cardiolipin by transferring a phosphatidyl group from a second CDP-diacylglycerol to PG. It requires a divalent metal cation cofactor.

Proteins
Glycerol-3-phosphate dehydrogenase [NAD(+)], cytoplasmic (GPD1, P21695); 1-Acyl-sn-glycerol-3-phosphate acyltransferase epsilon (AGPAT5, Q9NUQ2); Phosphatidate cytidylyltransferase 2 (CDS2, O95674); CDP-diacylglycerol--glycerol-3-phosphate 3-phosphatidyltransferase, mitochondrial (PGS1, Q32NB8); Phosphatidylglycerophosphatase and protein-tyrosine phosphatase 1 (PTPMT1, Q8WUK0); Cardiolipin synthase (CRLS1, Q9UJA2); Glycerol-3-phosphate acyltransferase

Genes in the diagram
GPAM

Metabolites
Coenzyme A; Cytidine monophosphate; Cytidine triphosphate; Dihydroxyacetone phosphate; Glycerol 3-phosphate; Hydrogen Ion; LysoPA(8:0/0:0); NAD; NADH; Octanoyl-CoA; PA(8:0/18:0); PG(16:0/16:0); Phosphate; Pyrophosphate; Stearoyl-CoA; Water

Reactions among these elements
1. Dihydroxyacetone phosphate + NADH => Glycerol 3-phosphate + NAD; enzyme: Glycerol-3-phosphate dehydrogenase [NAD(+)], cytoplasmic (GPD1)
2. Octanoyl-CoA + Glycerol 3-phosphate => Coenzyme A + LysoPA(8:0/0:0); enzyme: Glycerol-3-phosphate acyltransferase (GPAM)
3. LysoPA(8:0/0:0) + Stearoyl-CoA => Coenzyme A + PA(8:0/18:0); enzyme: 1-Acyl-sn-glycerol-3-phosphate acyltransferase epsilon

References
PMID 16678169, PMID 21173190, PMID 22409430, PMID 18238778, PMID 16460752, PMID 24549054, PMID 7772607, PMID 14702039, PMID 17974005